Pathway: 2-Oxocarboxylic acid metabolism - Mycolicibacterium alvei
KEGG pathway malv01210
Organism: Mycolicibacterium alvei (Prokaryotes > Bacteria > Actinomycetota > Mycolicibacterium)
The steps and any description are KEGG's general ones. This genome's genes are matched to them by orthology.
Only part of this genome's gene assignments is listed here.
Class: Pathway map

2-Oxocarboxylic acids, also called 2-oxo acids and alpha-keto acids, are the most elementary set of metabolites that includes pyruvate (2-oxopropanoate), 2-oxobutanoate, oxaloacetate (2-oxosuccinate) and 2-oxoglutarate. This diagram illustrates the architecture of chain extension and modification reaction modules for 2-oxocarboxylic acids. The chain extension module RM001 is a tricarboxylic pathway where acetyl-CoA derived carbon is used to extend the chain length by one. The chain modification modules RM002 (including RM032) and RM033, together with a reductive amination step (RC00006 or RC00036), generate basic and branched-chain amino acids, respectively. The modification module RM030 is used in the biosynthesis of glucosinolates, a class of plant secondary metabolites, for conversion to oxime followed by addition of thio-glucose moiety. Furthermore, the chain extension from 2-oxoadipate to 2-oxosuberate is followed by coenzyme B biosynthesis in methonogenic archaea.

Valine/isoleucine biosynthesis, pyruvate => valine / 2-oxobutanoate => isoleucine (module M00019, complete in this genome)
(1) Pyruvate => (S)-2-Acetolactate. (S)-2-Acetolactate + CO2 <=> 2 Pyruvate (R00226, EC 2.2.1.6). Catalysed by acetolactate synthase I/II/III large subunit: MALV_02050, ilvB (MALV_15830), MALV_23830; acetolactate synthase I/III small subunit: ilvH (MALV_15820).
(2) (S)-2-Acetolactate <=> 3-Hydroxy-3-methyl-2-oxobutanoic acid (R05071, EC 1.1.1.86). Catalysed by ketol-acid reductoisomerase: ilvC (MALV_15810).
(3) 3-Hydroxy-3-methyl-2-oxobutanoic acid => (R)-2,3-Dihydroxy-3-methylbutanoate. (R)-2,3-Dihydroxy-3-methylbutanoate + NADP+ <=> 3-Hydroxy-3-methyl-2-oxobutanoic acid + NADPH + H+ (R04440, EC 1.1.1.86). Catalysed by ketol-acid reductoisomerase: ilvC.
  Alternative to steps 2-3: (S)-2-Acetolactate => (R)-2,3-Dihydroxy-3-methylbutanoate. (R)-2,3-Dihydroxy-3-methylbutanoate + NADP+ <=> (S)-2-Acetolactate + NADPH + H+ (R04439, EC 1.1.1.86). Catalysed by ketol-acid reductoisomerase: ilvC.
(4) (R)-2,3-Dihydroxy-3-methylbutanoate => 3-Methyl-2-oxobutanoic acid. (R)-2,3-Dihydroxy-3-methylbutanoate <=> 3-Methyl-2-oxobutanoic acid + H2O (R04441, EC 4.2.1.9). Catalysed by dihydroxy-acid dehydratase: ilvD (MALV_33520).
(5) 3-Methyl-2-oxobutanoic acid <=> L-Valine. L-Valine + 2-Oxoglutarate <=> 3-Methyl-2-oxobutanoic acid + L-Glutamate (R01214, EC 2.6.1.42). Catalysed by branched-chain amino acid aminotransferase: ilvE (MALV_02790).
(6) New starting compound: 2-Oxobutanoate => (S)-2-Aceto-2-hydroxybutanoate. Pyruvate + 2-Oxobutanoate <=> (S)-2-Aceto-2-hydroxybutanoate + CO2 (R08648, EC 2.2.1.6). Catalysed by acetolactate synthase I/II/III large subunit: MALV_02050, ilvB, MALV_23830; acetolactate synthase I/III small subunit: ilvH.
(7) (S)-2-Aceto-2-hydroxybutanoate <=> (R)-3-Hydroxy-3-methyl-2-oxopentanoate (R05069, EC 1.1.1.86). Catalysed by ketol-acid reductoisomerase: ilvC.
(8) (R)-3-Hydroxy-3-methyl-2-oxopentanoate => (R)-2,3-Dihydroxy-3-methylpentanoate. (R)-2,3-Dihydroxy-3-methylpentanoate + NADP+ <=> (R)-3-Hydroxy-3-methyl-2-oxopentanoate + NADPH + H+ (R05068, EC 1.1.1.86). Catalysed by ketol-acid reductoisomerase: ilvC.
(9) (R)-2,3-Dihydroxy-3-methylpentanoate => (S)-3-Methyl-2-oxopentanoic acid. (R)-2,3-Dihydroxy-3-methylpentanoate <=> (S)-3-Methyl-2-oxopentanoic acid + H2O (R05070, EC 4.2.1.9). Catalysed by dihydroxy-acid dehydratase: ilvD.
(10) (S)-3-Methyl-2-oxopentanoic acid <=> L-Isoleucine. L-Isoleucine + 2-Oxoglutarate <=> (S)-3-Methyl-2-oxopentanoic acid + L-Glutamate (R02199, EC 2.6.1.42). Catalysed by branched-chain amino acid aminotransferase: ilvE.

Citrate cycle, first carbon oxidation, oxaloacetate => 2-oxoglutarate (module M00010, complete in this genome)
(1) Oxaloacetate + Acetyl-CoA => Citrate. Citrate + CoA <=> Acetyl-CoA + H2O + Oxaloacetate (R00351, EC 2.3.3.1, 2.3.3.5). Catalysed by citrate synthase: MALV_45040, gltA (MALV_45070), gltA1 (MALV_54270).
(2) Citrate => Isocitrate. Citrate <=> cis-Aconitate + H2O (R01325, EC 4.2.1.3). Catalysed by aconitate hydratase: acnA (MALV_10120), MALV_26690, MALV_32450. Then: Isocitrate <=> cis-Aconitate + H2O (R01900, EC 4.2.1.3). Catalysed by aconitate hydratase: acnA, MALV_26690, MALV_32450. Alternatively: Citrate <=> Isocitrate (R01324, EC 4.2.1.3). Catalysed by aconitate hydratase: acnA, MALV_26690, MALV_32450.
(3) Isocitrate => 2-Oxoglutarate. Isocitrate + NADP+ <=> Oxalosuccinate + NADPH + H+ (R01899, EC 1.1.1.42). Catalysed by isocitrate dehydrogenase: MALV_22340. Then: Oxalosuccinate <=> 2-Oxoglutarate + CO2 (R00268, EC 1.1.1.42). Catalysed by isocitrate dehydrogenase: MALV_22340. Alternatively: Isocitrate + NADP+ <=> 2-Oxoglutarate + CO2 + NADPH + H+ (R00267, EC 1.1.1.42). Catalysed by isocitrate dehydrogenase: MALV_22340.

Ornithine biosynthesis, glutamate => ornithine (module M00028, complete in this genome)
(1) L-Glutamate => N-Acetyl-L-glutamate. Acetyl-CoA + L-Glutamate <=> CoA + N-Acetyl-L-glutamate (R00259, EC 2.3.1.1). Catalysed by amino-acid N-acetyltransferase: MALV_13070; glutamate N-acetyltransferase / amino-acid N-acetyltransferase: argJ (MALV_04830); N-acetylglutamate synthase: MALV_28800.
(2) N-Acetyl-L-glutamate => N-Acetyl-L-glutamate 5-phosphate. ATP + N-Acetyl-L-glutamate <=> ADP + N-Acetyl-L-glutamate 5-phosphate (R02649, EC 2.7.2.8). Catalysed by acetylglutamate kinase: argB (MALV_04840).
(3) N-Acetyl-L-glutamate 5-phosphate => N-Acetyl-L-glutamate 5-semialdehyde. N-Acetyl-L-glutamate 5-semialdehyde + Orthophosphate + NADP+ <=> N-Acetyl-L-glutamate 5-phosphate + NADPH + H+ (R03443, EC 1.2.1.38). Catalysed by N-acetyl-gamma-glutamyl-phosphate reductase: argC (MALV_04820).
(4) N-Acetyl-L-glutamate 5-semialdehyde => N-Acetylornithine. N-Acetylornithine + 2-Oxoglutarate <=> N-Acetyl-L-glutamate 5-semialdehyde + L-Glutamate (R02283, EC 2.6.1.11). Catalysed by acetylornithine/N-succinyldiaminopimelate aminotransferase: argD (MALV_04850).
(5) N-Acetylornithine => L-Ornithine. N-Acetylornithine + L-Glutamate <=> L-Ornithine + N-Acetyl-L-glutamate (R02282, EC 2.3.1.35). Catalysed by glutamate N-acetyltransferase / amino-acid N-acetyltransferase: argJ.

Leucine biosynthesis, 2-oxoisovalerate => 2-oxoisocaproate (module M00432, complete in this genome)
(1) 3-Methyl-2-oxobutanoic acid + Acetyl-CoA => alpha-Isopropylmalate. alpha-Isopropylmalate + CoA <=> Acetyl-CoA + 3-Methyl-2-oxobutanoic acid + H2O (R01213, EC 2.3.3.13). Catalysed by 2-isopropylmalate synthase: leuA (MALV_39730).
(2) alpha-Isopropylmalate => (2R,3S)-3-Isopropylmalate. alpha-Isopropylmalate <=> 2-Isopropylmaleate + H2O (R03968, EC 4.2.1.33). Catalysed by 3-isopropylmalate/(R)-2-methylmalate dehydratase large subunit: leuC (MALV_15690); 3-isopropylmalate/(R)-2-methylmalate dehydratase small subunit: leuD (MALV_15680). Then: (2R,3S)-3-Isopropylmalate <=> 2-Isopropylmaleate + H2O (R04001, EC 4.2.1.33). Catalysed by 3-isopropylmalate/(R)-2-methylmalate dehydratase large subunit: leuC; 3-isopropylmalate/(R)-2-methylmalate dehydratase small subunit: leuD.
(3) (2R,3S)-3-Isopropylmalate => 4-Methyl-2-oxopentanoate. (2R,3S)-3-Isopropylmalate + NAD+ <=> (2S)-2-Isopropyl-3-oxosuccinate + NADH + H+ (R04426, EC 1.1.1.85). Catalysed by 3-isopropylmalate dehydrogenase: MALV_08670, leuB (MALV_15770). Then: 4-Methyl-2-oxopentanoate + CO2 <=> (2S)-2-Isopropyl-3-oxosuccinate (R01652). Non-enzymatic.

Ectoine biosynthesis, aspartate => ectoine (module M00033, complete in this genome)
(1) L-Aspartate => 4-Phospho-L-aspartate. ATP + L-Aspartate <=> ADP + 4-Phospho-L-aspartate (R00480, EC 2.7.2.4). Catalysed by aspartate kinase: ask (MALV_39850).
(2) 4-Phospho-L-aspartate => L-Aspartate 4-semialdehyde. L-Aspartate 4-semialdehyde + Orthophosphate + NADP+ <=> 4-Phospho-L-aspartate + NADPH + H+ (R02291, EC 1.2.1.11). Catalysed by aspartate-semialdehyde dehydrogenase: asd (MALV_39860).
(3) L-Aspartate 4-semialdehyde => L-2,4-Diaminobutanoate. L-Glutamate + L-Aspartate 4-semialdehyde <=> 2-Oxoglutarate + L-2,4-Diaminobutanoate (R06977, EC 2.6.1.76). Catalysed by diaminobutyrate-2-oxoglutarate transaminase: ectB (MALV_03880).
(4) L-2,4-Diaminobutanoate => N(gamma)-Acetyldiaminobutyrate. L-2,4-Diaminobutanoate + Acetyl-CoA <=> N(gamma)-Acetyldiaminobutyrate + CoA (R06978, EC 2.3.1.178). Catalysed by L-2,4-diaminobutyric acid acetyltransferase: ectA (MALV_03870).
(5) N(gamma)-Acetyldiaminobutyrate => Ectoine. N(gamma)-Acetyldiaminobutyrate <=> H2O + Ectoine (R06979, EC 4.2.1.108). Catalysed by L-ectoine synthase: ectC (MALV_03890).

Isoleucine biosynthesis, pyruvate => 2-oxobutanoate (module M00535, partly present)
(1) Pyruvate => (R)-2-Methylmalate. Reaction R07399.
(2) (R)-2-Methylmalate => 2-Methylmaleate. (R)-2-Methylmalate <=> 2-Methylmaleate + H2O (R03896, EC 4.2.1.35). Catalysed by 3-isopropylmalate/(R)-2-methylmalate dehydratase large subunit: leuC; 3-isopropylmalate/(R)-2-methylmalate dehydratase small subunit: leuD.
(3) 2-Methylmaleate => D-erythro-3-Methylmalate. 2-Methylmaleate + H2O <=> D-erythro-3-Methylmalate (R03898, EC 4.2.1.35). Catalysed by 3-isopropylmalate/(R)-2-methylmalate dehydratase large subunit: leuC; 3-isopropylmalate/(R)-2-methylmalate dehydratase small subunit: leuD.
(4) D-erythro-3-Methylmalate => 2-Oxobutanoate. 2-Oxobutanoate + CO2 + NADH + H+ <=> D-erythro-3-Methylmalate + NAD+ (R00994, EC 1.1.1.85). Catalysed by 3-isopropylmalate dehydrogenase: MALV_08670, leuB.

Further reactions
  2-Oxoglutarate <=> L-Glutamate. L-Alanine + 2-Oxoglutarate <=> Pyruvate + L-Glutamate (R00258, EC 2.6.1.2). Catalysed by alanine-synthesizing transaminase: MALV_30600.
  2-Oxoglutarate => Succinyl-CoA. 2 Reduced ferredoxin + Succinyl-CoA + CO2 + 2 H+ <=> 2 Oxidized ferredoxin + 2-Oxoglutarate + CoA (R01197, EC 1.2.7.11, 1.2.7.3). Catalysed by 2-oxoglutarate/2-oxoacid ferredoxin oxidoreductase subunit alpha: MALV_54760; 2-oxoglutarate/2-oxoacid ferredoxin oxidoreductase subunit beta: orB (MALV_54770).
  2-Oxoglutarate => Succinyl-CoA. 2-Oxoglutarate + CoA + NAD+ <=> Succinyl-CoA + CO2 + NADH + H+ (R08549, EC 1.2.1.105). Catalysed by dihydrolipoyl dehydrogenase: lpdA (MALV_27780), MALV_28190; multifunctional 2-oxoglutarate metabolism enzyme: kgd (MALV_50030).
  2-Oxoadipate => Glutaryl-CoA. 2-Oxoadipate + CoA + NAD+ <=> Glutaryl-CoA + CO2 + NADH + H+ (R01933, EC 1.2.1.-). Catalysed by dihydrolipoyl dehydrogenase: lpdA, MALV_28190.
  2-Oxoadipate <=> L-2-Aminoadipate. L-2-Aminoadipate + 2-Oxoglutarate <=> 2-Oxoadipate + L-Glutamate (R01939, EC 2.6.1.39). Catalysed by 2-aminoadipate transaminase: MALV_14660.
  Pyruvate => Acetyl-CoA. Pyruvate + CoA + NAD+ <=> Acetyl-CoA + CO2 + NADH + H+ (R00209, EC 1.2.1.104). Catalysed by pyruvate dehydrogenase E1 component: aceE (MALV_02320); dihydrolipoyl dehydrogenase: lpdA, MALV_28190; pyruvate dehydrogenase E2 component (dihydrolipoyllysine-residue acetyltransferase): MALV_02720.
  Pyruvate => Acetyl-CoA. 2 Reduced ferredoxin + Acetyl-CoA + CO2 + 2 H+ <=> 2 Oxidized ferredoxin + Pyruvate + CoA (R01196, EC 1.2.7.11). Catalysed by 2-oxoglutarate/2-oxoacid ferredoxin oxidoreductase subunit alpha: MALV_54760; 2-oxoglutarate/2-oxoacid ferredoxin oxidoreductase subunit beta: orB.
  3-Methyl-2-oxobutanoic acid => 2-Methylpropanoyl-CoA. 3-Methyl-2-oxobutanoic acid + CoA + NAD+ <=> 2-Methylpropanoyl-CoA + CO2 + NADH + H+ (R01210, EC 1.2.1.25). Catalysed by 2-oxoisovalerate dehydrogenase E1 component subunit alpha: MALV_28160, MALV_54000; 2-oxoisovalerate dehydrogenase E1 component subunit beta: MALV_28170, MALV_54010; dihydrolipoyl dehydrogenase: lpdA, MALV_28190; 2-oxoisovalerate dehydrogenase E2 component (dihydrolipoyl transacylase): MALV_28180, MALV_54020; 2-oxoisovalerate dehydrogenase E1 component: MALV_15090.
  2-Oxobutanoate <=> (S)-2-Aminobutanoate. (S)-2-Aminobutanoate + 2-Oxoglutarate <=> 2-Oxobutanoate + L-Glutamate (R10991, EC 2.6.1.42). Catalysed by branched-chain amino acid aminotransferase: ilvE.
  (S)-3-Methyl-2-oxopentanoic acid => (S)-2-Methylbutanoyl-CoA. (S)-3-Methyl-2-oxopentanoic acid + CoA + NAD+ <=> (S)-2-Methylbutanoyl-CoA + CO2 + NADH + H+ (R03171, EC 1.2.1.25). Catalysed by 2-oxoisovalerate dehydrogenase E1 component subunit alpha: MALV_28160, MALV_54000; 2-oxoisovalerate dehydrogenase E1 component subunit beta: MALV_28170, MALV_54010; dihydrolipoyl dehydrogenase: lpdA, MALV_28190; 2-oxoisovalerate dehydrogenase E2 component (dihydrolipoyl transacylase): MALV_28180, MALV_54020; 2-oxoisovalerate dehydrogenase E1 component: MALV_15090.
  alpha-Isopropylmalate => (2R,3S)-3-Isopropylmalate. (2R,3S)-3-Isopropylmalate <=> alpha-Isopropylmalate (R10170, EC 4.2.1.33). Catalysed by 3-isopropylmalate/(R)-2-methylmalate dehydratase large subunit: leuC; 3-isopropylmalate/(R)-2-methylmalate dehydratase small subunit: leuD.
  (2R,3S)-3-Isopropylmalate => 4-Methyl-2-oxopentanoate. (2R,3S)-3-Isopropylmalate + NAD+ <=> 4-Methyl-2-oxopentanoate + CO2 + NADH + H+ (R10052, EC 1.1.1.85). Catalysed by 3-isopropylmalate dehydrogenase: MALV_08670, leuB.
  4-Methyl-2-oxopentanoate <=> L-Leucine. L-Leucine + 2-Oxoglutarate <=> 4-Methyl-2-oxopentanoate + L-Glutamate (R01090, EC 2.6.1.42). Catalysed by branched-chain amino acid aminotransferase: ilvE.
  4-Methyl-2-oxopentanoate => 3-Methylbutanoyl-CoA. 4-Methyl-2-oxopentanoate + CoA + NAD+ <=> 3-Methylbutanoyl-CoA + CO2 + NADH + H+ (R01651, EC 1.2.1.25). Catalysed by 2-oxoisovalerate dehydrogenase E1 component subunit alpha: MALV_28160, MALV_54000; 2-oxoisovalerate dehydrogenase E1 component subunit beta: MALV_28170, MALV_54010; dihydrolipoyl dehydrogenase: lpdA, MALV_28190; 2-oxoisovalerate dehydrogenase E2 component (dihydrolipoyl transacylase): MALV_28180, MALV_54020; 2-oxoisovalerate dehydrogenase E1 component: MALV_15090.
  L-Alanine <=> Pyruvate. L-Alanine + Glyoxylate <=> Pyruvate + Glycine (R00369, EC 2.6.1.-). Catalysed by 2-aminoadipate transaminase: MALV_14660.
  2-(2'-Methylthio)ethylmalic acid <=> 3-(2'-Methylthio)ethylmalic acid (R08620, EC 4.2.1.170). Catalysed by 3-isopropylmalate/(R)-2-methylmalate dehydratase large subunit: leuC.
  Links 2-Oxo-5-methylthiopentanoic acid and Homomethionine. 2-Oxo-5-methylthiopentanoic acid + L-Amino acid <=> Homomethionine + 2-Oxo acid (R08622, EC 2.6.1.-). Catalysed by branched-chain amino acid aminotransferase: ilvE.
  2-(3'-Methylthio)propylmalic acid <=> 3-(3'-Methylthio)propylmalic acid (R08624, EC 4.2.1.170). Catalysed by 3-isopropylmalate/(R)-2-methylmalate dehydratase large subunit: leuC.
  Links 2-Oxo-6-methylthiohexanoic acid and Dihomomethionine. 2-Oxo-6-methylthiohexanoic acid + L-Amino acid <=> Dihomomethionine + 2-Oxo acid (R08626, EC 2.6.1.-). Catalysed by branched-chain amino acid aminotransferase: ilvE.
  2-(4'-Methylthio)butylmalic acid <=> 3-(4'-Methylthio)butylmalic acid (R08628, EC 4.2.1.170). Catalysed by 3-isopropylmalate/(R)-2-methylmalate dehydratase large subunit: leuC.
  2-(5'-Methylthio)pentylmalic acid <=> 3-(5'-Methylthio)pentylmalic acid (R08634, EC 4.2.1.170). Catalysed by 3-isopropylmalate/(R)-2-methylmalate dehydratase large subunit: leuC.
  2-(6'-Methylthio)hexylmalic acid <=> 3-(6'-Methylthio)hexylmalic acid (R08641, EC 4.2.1.170). Catalysed by 3-isopropylmalate/(R)-2-methylmalate dehydratase large subunit: leuC.
  2-(7'-Methylthio)heptylmalic acid <=> 3-(7'-Methylthio)heptylmalic acid (R08645, EC 4.2.1.170). Catalysed by 3-isopropylmalate/(R)-2-methylmalate dehydratase large subunit: leuC.

Modules complete in this genome
  Valine/isoleucine biosynthesis, pyruvate => valine / 2-oxobutanoate => isoleucine (M00019)
  Ornithine biosynthesis, glutamate => ornithine (M00028)
  Ectoine biosynthesis, aspartate => ectoine (M00033)
  Citrate cycle, first carbon oxidation, oxaloacetate => 2-oxoglutarate (M00010)
  Citrate cycle, second carbon oxidation, 2-oxoglutarate => oxaloacetate (M00011)
  Leucine biosynthesis, 2-oxoisovalerate => 2-oxoisocaproate (M00432)
  Pyruvate oxidation, pyruvate => acetyl-CoA (M00307)
